# Cardiolipin Biosynthesis CL(20:2(11Z,14Z)/18:2(9Z,12Z)/16:0/18:0) (SMP0703317)

Organism: Rattus norvegicus
Category: Metabolite Pathway / Metabolic
Propagated by homology from SMP0242493

## Summary
Cardiolipin (CL) is an important component of the inner mitochondrial membrane where it constitutes about 20% of the total lipid composition. It is essential for the optimal function of numerous enzymes that are involved in mitochondrial energy metabolism (Wikipedia). Cardiolipin biosynthesis occurs mainly in the mitochondria, but there also exists an alternative synthesis route for CDP-diacylglycerol that takes place in the endoplasmic reticulum. This second route may supplement this pathway. All membrane-localized enzymes are coloured dark green in the image. First, dihydroxyacetone phosphate (or glycerone phosphate) from glycolysis is used by the cytosolic enzyme glycerol-3-phosphate dehydrogenase [NAD(+)] to synthesize sn-glycerol 3-phosphate. Second, the mitochondrial outer membrane enzyme glycerol-3-phosphate acyltransferase esterifies an acyl-group to the sn-1 position of sn-glycerol 3-phosphate to form 1-acyl-sn-glycerol 3-phosphate (lysophosphatidic acid or LPA). Third, the enzyme 1-acyl-sn-glycerol-3-phosphate acyltransferase converts LPA into phosphatidic acid (PA or 1,2-diacyl-sn-glycerol 3-phosphate) by esterifying an acyl-group to the sn-2 position of the glycerol backbone. PA is then transferred to the inner mitochondrial membrane to continue cardiolipin synthesis. Fourth, magnesium-dependent phosphatidate cytidylyltransferase catalyzes the conversion of PA into CDP-diacylglycerol. Fifth, CDP-diacylglycerol--glycerol-3-phosphate 3-phosphatidyltransferase synthesizes phosphatidylglycerophosphate (PGP). Sixth, phosphatidylglycerophosphatase and protein-tyrosine phosphatase dephosphorylates PGP to form phosphatidylglycerol (PG). Last, cardiolipin synthase catalyzes the synthesis of cardiolipin by transferring a phosphatidyl group from a second CDP-diacylglycerol to PG. It requires a divalent metal cation cofactor.

## References
PMID 15057822, PMID 22673903, PMID 15489334, PMID 15632090